One subsystem of AGORA2 Salmonella enterica subsp enterica serovar Enteritidis str 629163, a genome-scale metabolic model of Salmonella enterica subsp enterica serovar Enteritidis str 629163, version 2.01: 14 reactions and 20 genes.

1. 4-amino-5-hydroxymethyl-2-methylpyrimidine synthetase
   5-amino-1-(5-phospho-D-ribosyl)imidazole + Water → 4-Amino-5-hydroxymethyl-2-methylpyrimidine + glycolaldehyde + 0.5 O2 + hydrogenphosphate  (cytosol)
   Genes: SEEE9163_RS26385

2. hydroxymethylpyrimidine kinase (ATP), EC 2.7.1.49
   4-Amino-5-hydroxymethyl-2-methylpyrimidine + ATP → 4-Amino-2-methyl-5-phosphomethylpyrimidine + ADP + proton  (cytosol)
   Genes: SEEE9163_RS28880

3. phosphomethylpyrimidine kinase, EC 2.7.4.7
   4-Amino-2-methyl-5-phosphomethylpyrimidine + ATP → 2-Methyl-4-amino-5-hydroxymethylpyrimidine diphosphate + ADP  (cytosol)
   Genes: 891414.3.985_18.peg

4. thiamine-phosphate diphosphorylase, EC 2.5.1.3
   2-Methyl-4-amino-5-hydroxymethylpyrimidine diphosphate + 4-Methyl-5-(2-phosphoethyl)-thiazole + proton → Diphosphate + Thiamin monophosphate  (cytosol)
   Genes: SEEE9163_RS26380

5. thiamine-phosphate kinase, EC 2.7.4.16
   ATP + Thiamin monophosphate → ADP + Thiamine diphosphate  (cytosol)
   Genes: SEEE9163_RS31395 or WP_000742083.1

6. Thiamine-phosphate diphosphorylase
   2-Methyl-4-amino-5-hydroxymethylpyrimidine diphosphate + 4-Methyl-5-[2-(phosphonooxy)ethyl]-1,3-thiazole-2-carboxylate + 2 proton ⇌ Carbon dioxide + Diphosphate + Thiamin monophosphate  (cytosol)
   Genes: 891414.3.451_5.peg

7. 4-amino-2-methyl-5-phosphomethylpyrimidine synthetase
   5-amino-1-(5-phospho-D-ribosyl)imidazole + Water + Nicotinamide adenine dinucleotide → 4-Amino-2-methyl-5-phosphomethylpyrimidine + 2 Formate + 3 proton + Nicotinamide adenine dinucleotide - reduced  (cytosol)

8. 4-amino-2-methyl-5-phosphomethylpyrimidine synthetase
   5-amino-1-(5-phospho-D-ribosyl)imidazole + S-Adenosyl-L-methionine → 4-Amino-2-methyl-5-phosphomethylpyrimidine + carbon monoxide + 5-Deoxyadenosine + Formate + 2 proton + L-methionine  (cytosol)
   Genes: 891414.3.452_16.peg

9. tRNA uracil 4-sulfurtransferase
   Adenylyl-[ThiS protein] + S-sulfanylcysteine-[IscS protein] + Nicotinamide adenine dinucleotide phosphate - reduced ⇌ AMP + HS-[IscS protein] + Nicotinamide adenine dinucleotide phosphate + Thiocarboxy-[ThiS protein]  (cytosol)
   Genes: 891414.3.1531_21.peg

10. Thiazole synthase
   1-deoxy-D-xylulose 5-phosphate + Iminoglycine + Thiocarboxy-[ThiS protein] ⇌ 2-[(2R,5Z)-2-Carboxy-4-methylthiazol-5(2H)-ylidene]ethyl phosphate + 2 Water + proton + [ThiS protein]  (cytosol)
   Genes: 891414.3.448.peg

11. thiazole phosphate synthesis
   ATP + L-cysteine + 1-deoxy-D-xylulose 5-phosphate + L-tyrosine → 4-Hydroxy-benzyl alcohol + 4-Methyl-5-(2-phosphoethyl)-thiazole + L-alanine + AMP + Carbon dioxide + Water + proton + Diphosphate  (cytosol)
   Genes: unknown genes and SEEE9163_RS26375 and (SEEE9163_RS26370 or WP_001166833.1) and SEEE9163_RS26365

12. thiamine kinase, EC 2.7.1.89
   ATP + Thiamin → ADP + proton + Thiamin monophosphate  (cytosol)
   Genes: SEEE9163_RS44500 or WP_001257327.1

13. thiaminase, EC 3.5.99.2
   Water + Thiamin → 4-Amino-5-hydroxymethyl-2-methylpyrimidine + 4-Methyl-5-(2-hydroxyethyl)-thiazole + proton  (cytosol)
   Genes: WP_001237059.1 or SEEE9163_RS24525

14. hydroxyethylthiazole kinase, EC 2.7.1.50
   4-Methyl-5-(2-hydroxyethyl)-thiazole + ATP → 4-Methyl-5-(2-phosphoethyl)-thiazole + ADP + proton  (cytosol)
   Genes: SEEE9163_RS28885 or WP_001182156.1

Subsystem: Thiamine metabolism